Organism: Homo sapiens
Category: Metabolic

## Reactions and transport
1. NADH + Dihydroxyacetone phosphate + Hydrogen Ion => NAD + Glycerol 3-phosphate; catalysed by Glycerol-3-phosphate dehydrogenase [NAD(+)], cytoplasmic (GPD1)
2. Isoeicosanoyl-CoA + Glycerol 3-phosphate => Coenzyme A + LPA(i-20:0/0:0); catalysed by Glycerol-3-phosphate acyltransferase 1, mitochondrial (GPAM)
3. LPA(i-20:0/0:0) + Nonadecanoyl-CoA => Coenzyme A + PA(i-20:0/19:0); catalysed by 1-acyl-sn-glycerol-3-phosphate acyltransferase alpha (AGPAT1)
4. PA(i-20:0/19:0) + Water => DG(i-20:0/19:0/0:0) + Phosphate; catalysed by Phosphatidate phosphatase LPIN1 (LPIN1)
5. Anteisoheneicosanoyl-CoA + DG(i-20:0/19:0/0:0) => Coenzyme A + TG(i-20:0/19:0/a-21:0); catalysed by Diacylglycerol O-acyltransferase 1 (DGAT1)

## Linked pathways
Glycolysis via Dihydroxyacetone phosphate

## Proteins
Glycerol-3-phosphate acyltransferase 1, mitochondrial (GPAM, Q9HCL2); Glycerol-3-phosphate dehydrogenase [NAD(+)], cytoplasmic (GPD1, P21695); 1-acyl-sn-glycerol-3-phosphate acyltransferase alpha (AGPAT1, Q99943); Diacylglycerol O-acyltransferase 1 (DGAT1, O75907); Phosphatidate phosphatase LPIN1 (LPIN1, Q14693)

## Metabolites
Anteisoheneicosanoyl-CoA; Coenzyme A; DG(i-20:0/19:0/0:0); Dihydroxyacetone phosphate; Glycerol 3-phosphate; Hydrogen Ion; Isoeicosanoyl-CoA; LPA(i-20:0/0:0); NAD; NADH; Nonadecanoyl-CoA; PA(i-20:0/19:0); Phosphate; TG(i-20:0/19:0/a-21:0); Water

## Description
A triglyceride (TG, triacylglycerol, TAG, or triacylglyceride) is an ester derived from glycerol and three fatty acids. Triglycerides are the main constituents of body fat in humans and other animals, as well as vegetable fat. They are also present in the blood to enable the bidirectional transference of adipose fat and blood glucose from the liver, and are a major component of human skin oils. (Wikipedia) De novo biosynthesis of triglycerides is also known as the phosphatidic acid pathway, and it is mainly associated with the liver and adipose tissue. All membrane-localized enzymes are coloured dark green in the image. First, dihydroxyacetone phosphate (or glycerone phosphate) from glycolysis is used by the cytosolic enzyme glycerol-3-phosphate dehydrogenase [NAD(+)] to synthesize sn-glycerol 3-phosphate. Second, the mitochondrial outer membrane enzyme glycerol-3-phosphate acyltransferase esterifies an acyl-group to the sn-1 position of sn-glycerol 3-phosphate to form 1-acyl-sn-glycerol 3-phosphate (lysophosphatidic acid or LPA). The next three steps are localized to the endoplasmic reticulum membrane. The enzyme 1-acyl-sn-glycerol-3-phosphate acyltransferase converts LPA into phosphatidic acid (1,2-diacyl-sn-glycerol 3-phosphate) by esterifying an acyl-group to the sn-2 position of the glycerol backbone. Next, magnesium-dependent phosphatidate phosphatase catalyzes the conversion of phosphatidic acid into diacylglycerol. Last, the enzyme diacylglycerol O-acyltransferase synthesizes triacylglycerol from diacylglycerol and a fatty acyl-CoA.

## References
PMID 18238778, PMID 21873652, PMID 16214399, PMID 8944226, PMID 24549054, PMID 7772607, PMID 14702039, PMID 17974005

Pathway: De Novo Triacylglycerol Biosynthesis TG(i-20:0/19:0/a-21:0) (SMP0040085, PW040989)